One subsystem of FNEB7-bin-2_model_KBase_model (celawson87/reverseEcology), a genome-scale metabolic model of an organism or community that the file does not name: 6 reactions and 5 genes.
The model file names no subsystems; reactions are grouped by the subsystem or pathway that their identifiers have in BiGG, VMH, KEGG or MetaCyc, so a group may be only a fragment of its pathway.

reaction | equation | compartment | EC | gene rule | PMID
ATP:6-deoxy-L-galactose 1-phosphotransferase | ATP + L-Fucose <-> ADP + H+ + L-Fucose 1-phosphate | cytosol_0 | 2.7.1.52 | FNEB7-bin-2.genome.CDS.1938 | -
L-Fuconate hydro-lyase | L-Fuconate <-> H2O + 2-Dehydro-3-deoxy-L-fuconate | cytosol_0 | 4.2.1.68 | FNEB7-bin-2.genome.CDS.2568 | -
D-Mannitol:NAD+ 2-oxidoreductase | NAD + D-Mannitol <-> NADH + H+ + D-Fructose | cytosol_0 | 1.1.1.11, 1.1.1.124, 1.1.1.138 | FNEB7-bin-2.genome.CDS.2108 | -
ATP:D-fructose 1-phosphotransferase | ATP + D-Fructose <-> ADP + H+ + D-fructose-1-phosphate | cytosol_0 | 2.7.1.3 | FNEB7-bin-2.genome.CDS.1676 | -
ATP:D-fructose-1-phosphate 6-phosphotransferase | ATP + D-fructose-1-phosphate <-> ADP + H+ + D-fructose-1,6-bisphosphate | cytosol_0 | 2.7.1.56 | FNEB7-bin-2.genome.CDS.1938 | -
D-Mannose 6-phosphate 1,6-phosphomutase | D-mannose-6-phosphate <-> D-Mannose1-phosphate | cytosol_0 | 5.4.2.8 | FNEB7-bin-2.genome.CDS.1585 | -

Subsystem: Fructose and mannose metabolism